Transport, Mitochondrial in Homo sapiens
Subsystem of mcadre_results (LewisLabUCSD/iCHO3K), a genome-scale metabolic model of Homo sapiens. It holds 164 reactions and 28 genes.

reaction | equation | compartment | EC | gene rule | PMID
5-glutamyl-10FTHF transport, mitochondrial | 10-formyltetrahydrofolate-[Glu](5) [mitochondrion] → 10-formyltetrahydrofolate-[Glu](5) [cytosol] | several | - | - | -
6-glutamyl-10FTHF transport, mitochondrial | 10-formyltetrahydrofolate-[Glu](6) [mitochondrion] → 10-formyltetrahydrofolate-[Glu](6) [cytosol] | several | - | - | -
7-glutamyl-10FTHF transport, mitochondrial | 10-formyltetrahydrofolate-[Glu](7) [mitochondrion] → 10-formyltetrahydrofolate-[Glu](7) [cytosol] | several | - | - | -
10-Formyltetrahydrofolate mitochondrial transport via diffusion | 10-Formyltetrahydrofolate [cytosol] ⇌ 10-Formyltetrahydrofolate [mitochondrion] | several | - | - | -
24,25-Dihydroxyvitamin D2 transport from mitochondria | 24R,25-Dihyoxyvitamin D2 [mitochondrion] → 24R,25-Dihyoxyvitamin D2 [cytosol] | several | - | - | -
24,25-Dihydroxyvitamin D3 transport from mitochondria | 24R,25-Dihydroxyvitamin D3 [mitochondrion] → 24R,25-Dihydroxyvitamin D3 [cytosol] | several | - | - | -
3-amino-isobutyrate transport, mitochondrial | L-3-Amino-isobutanoate [mitochondrion] → L-3-Amino-isobutanoate [cytosol] | several | - | - | -
3-methyl-2-oxobutanoate mitochondrial transport via proton symport | 3-Methyl-2-oxobutanoate [cytosol] + H+ [cytosol] → 3-Methyl-2-oxobutanoate [mitochondrion] + H+ [mitochondrion] | several | - | - | -
3-Methyl-2-oxopentanoate mitochondrial transport via proton symport | (S)-3-Methyl-2-oxopentanoate [cytosol] + H+ [cytosol] → (S)-3-Methyl-2-oxopentanoate [mitochondrion] + H+ [mitochondrion] | several | - | - | -
4-aminobutanoate mitochondrial transport via diffusion | 4-Aminobutanoate [cytosol] ⇌ 4-Aminobutanoate [mitochondrion] | several | - | - | -
4-methyl-2-oxopentanoate mitochondrial transport  via proton symport | 4-Methyl-2-oxopentanoate [cytosol] + H+ [cytosol] → 4-Methyl-2-oxopentanoate [mitochondrion] + H+ [mitochondrion] | several | - | - | -
5-glutamyl-THF transport,m mitochondrial | pentaglutamyl folate (THF) [mitochondrion] → pentaglutamyl folate (THF) [cytosol] | several | - | - | -
6-glutamyl-DHF transport,m mitochondrial | haxglutamyl folate (DHF) [mitochondrion] → haxglutamyl folate (DHF) [cytosol] | several | - | - | -
6-glutamyl-THF transport,m mitochondrial | hexaglutamyl folate (THF) [mitochondrion] → hexaglutamyl folate (THF) [cytosol] | several | - | - | -
7-glutamyl-DHF transport,m mitochondrial | heptaglutamyl folate (DHF) [mitochondrion] → heptaglutamyl folate (DHF) [cytosol] | several | - | - | -
7-glutamyl-THF transport,m mitochondrial | heptaglutamyl folate (THF) [mitochondrion] → heptaglutamyl folate (THF) [cytosol] | several | - | - | -
Aminoacetone transport (mitochondrial) | Aminoacetone [mitochondrion] → Aminoacetone [cytosol] | several | - | - | -
Acetoacetate mitochondrial transport via H+ symport | Acetoacetate [cytosol] + H+ [cytosol] ⇌ Acetoacetate [mitochondrion] + H+ [mitochondrion] | several | - | SLC16A1 | -
acetaldehyde mitochondrial diffusion | Acetaldehyde [mitochondrion] ⇌ Acetaldehyde [cytosol] | several | - | - | -
acetone mitochondrial transport via proton symport | Acetone [cytosol] + H+ [cytosol] ⇌ Acetone [mitochondrion] + H+ [mitochondrion] | several | - | SLC16A1 | -
O-acetylcarnintine transport into mitochondria via diffusion | O-Acetylcarnitine [cytosol] → O-Acetylcarnitine [mitochondrion] | several | - | SLC25A20 | -
acetate mitochondrial transport via proton symport | Acetate [cytosol] + H+ [cytosol] ⇌ Acetate [mitochondrion] + H+ [mitochondrion] | several | - | - | -
adenosine facilated transport in mitochondria | Adenosine [cytosol] ⇌ Adenosine [mitochondrion] | several | - | SLC29A1 | -
S-Adenosyl-L-methionine reversible transport, mitochondrial | S-Adenosyl-L-homocysteine [mitochondrion] + S-Adenosyl-L-methionine [cytosol] ⇌ S-Adenosyl-L-homocysteine [cytosol] + S-Adenosyl-L-methionine [mitochondrion] | several | - | (SLC25A26) or (SLC25A26) or (SLC25A26) | -
arginine mitochondrial transport via ornithine carrier | L-Arginine [cytosol] + H+ [mitochondrion] ⇌ L-Arginine [mitochondrion] + H+ [cytosol] | several | - | (SLC25A2) or (SLC25A15) | -
L-asparagine transport, mitochondrial | L-Asparagine [cytosol] → L-Asparagine [mitochondrion] | several | - | - | -
ADP/ATP transporter, mitochondrial | ADP [cytosol] + ATP [mitochondrion] → ADP [mitochondrion] + ATP [cytosol] | several | 2.7.4.6 | (SLC25A4) or (SLC25A6) or (SLC25A5) | -
Beta-alanine reversible mitochondrial transport (diffusion) | beta-Alanine [cytosol] ⇌ beta-Alanine [mitochondrion] | several | - | - | -
(R)-3-Hydroxybutanoate mitochondrial transport via H+ symport | (R)-3-Hydroxybutanoate [cytosol] + H+ [cytosol] ⇌ (R)-3-Hydroxybutanoate [mitochondrion] + H+ [mitochondrion] | several | - | - | -
Butyrate mitochondrial transport via proton symport, reversible | Butyrate (n-C4:0) [cytosol] + H+ [cytosol] ⇌ Butyrate (n-C4:0) [mitochondrion] + H+ [mitochondrion] | several | - | SLC16A1 | -
intracellular transport | CDP diacylglycerol (homo sapiens) [cytosol] ⇌ CDP diacylglycerol (homo sapiens) [mitochondrion] | several | - | - | -
choline transport via diffusion (cytosol to mitochondria) | Choline [cytosol] ⇌ Choline [mitochondrion] | several | - | - | -
cholesterol intracellular transport | Cholesterol [endoplasmic reticulum] ⇌ Cholesterol [mitochondrion] | several | - | - | -
cholesterol intracellular transport | Cholesterol [cytosol] ⇌ Cholesterol [mitochondrion] | several | - | - | -
citrate transport, mitochondrial | Citrate [cytosol] + Phosphoenolpyruvate [mitochondrion] ⇌ Citrate [mitochondrion] + Phosphoenolpyruvate [cytosol] | several | - | SLC25A1 | -
citrate transport, mitochondrial | Citrate [cytosol] + L-Malate [mitochondrion] ⇌ Citrate [mitochondrion] + L-Malate [cytosol] | several | - | SLC25A1 | -
alpha-ketoglutarate/malate transporter | 2-Oxoglutarate [mitochondrion] + L-Malate [cytosol] ⇌ 2-Oxoglutarate [cytosol] + L-Malate [mitochondrion] | several | - | SLC25A11 | -
Malate:sulfite antiport, mitochondrial | L-Malate [cytosol] + Sulfite [mitochondrion] ⇌ L-Malate [mitochondrion] + Sulfite [cytosol] | several | - | SLC25A10 | -
Malate:sulfate antiport, mitochondrial | L-Malate [cytosol] + Sulfate [mitochondrion] ⇌ L-Malate [mitochondrion] + Sulfate [cytosol] | several | - | SLC25A10 | -
Malate:thiosulfate antiport, mitochondrial | L-Malate [cytosol] + Thiosulfate [mitochondrion] ⇌ L-Malate [mitochondrion] + Thiosulfate [cytosol] | several | - | SLC25A10 | -
malate transport, mitochondrial | L-Malate [cytosol] + Phosphate [mitochondrion] ⇌ L-Malate [mitochondrion] + Phosphate [cytosol] | several | - | SLC25A10 | -
Fumarate:thiosulfate antiport, mitochondrial | Fumarate [cytosol] + Thiosulfate [mitochondrion] ⇌ Fumarate [mitochondrion] + Thiosulfate [cytosol] | several | - | SLC25A10 | -
Fumarate:sulfite antiport, mitochondrial | Fumarate [cytosol] + Sulfite [mitochondrion] ⇌ Fumarate [mitochondrion] + Sulfite [cytosol] | several | - | SLC25A10 | -
Fumarate:sulfate antiport, mitochondrial | Fumarate [cytosol] + Sulfate [mitochondrion] ⇌ Fumarate [mitochondrion] + Sulfate [cytosol] | several | - | SLC25A10 | -
fumarate transport, mitochondrial | Fumarate [cytosol] + Phosphate [mitochondrion] ⇌ Fumarate [mitochondrion] + Phosphate [cytosol] | several | - | SLC25A10 | -
CO2 transport (diffusion), mitochondrial | CO2 [cytosol] ⇌ CO2 [mitochondrion] | several | - | - | -
CoA transporter | CoA [cytosol] ⇌ CoA [mitochondrion] | several | - | SLC25A16 | -
L-carnitine transport out of mitochondria via diffusion | L-Carnitine [mitochondrion] → L-Carnitine [cytosol] | several | - | SLC25A20 | -
Cyanide transport via diffusion (mitochondrial) | Hydrogen cyanide [cytosol] ⇌ Hydrogen cyanide [mitochondrion] | several | - | - | -
cytidine facilated transport in mitochondria | Cytidine [cytosol] ⇌ Cytidine [mitochondrion] | several | - | SLC29A1 | -
deoyguanosine transport in mitochondria | Deoxyguanosine [cytosol] ⇌ Deoxyguanosine [mitochondrion] | several | - | - | -
dihydrofolate reversible mitochondrial transport | 7,8-Dihydrofolate [cytosol] ⇌ 7,8-Dihydrofolate [mitochondrion] | several | - | - | -
dimethylglycine transport via diffusion (cytosol to mitochondria) | N,N-Dimethylglycine [cytosol] ⇌ N,N-Dimethylglycine [mitochondrion] | several | - | - | -
dATP transport via ADP antiport | ADP [mitochondrion] + dATP [cytosol] → ADP [cytosol] + dATP [mitochondrion] | several | - | SLC25A19 | -
dATP transport via ATP antiport | ATP [mitochondrion] + dATP [cytosol] → ATP [cytosol] + dATP [mitochondrion] | several | - | SLC25A19 | -
dUTP transport via ADP antiport | ADP [mitochondrion] + dUTP [cytosol] → ADP [cytosol] + dUTP [mitochondrion] | several | - | SLC25A19 | -
dUTP transport via ATP antiport | ATP [mitochondrion] + dUTP [cytosol] → ATP [cytosol] + dUTP [mitochondrion] | several | - | SLC25A19 | -
dTTP transport via ATP antiport | ATP [mitochondrion] + dTTP [cytosol] → ATP [cytosol] + dTTP [mitochondrion] | several | - | SLC25A19 | -
dTTP transport via ADP antiport | ADP [mitochondrion] + dTTP [cytosol] → ADP [cytosol] + dTTP [mitochondrion] | several | - | SLC25A19 | -
dCTP transport via ADP antiport | ADP [mitochondrion] + dCTP [cytosol] → ADP [cytosol] + dCTP [mitochondrion] | several | - | SLC25A19 | -
dCTP transport via ATP antiport | ATP [mitochondrion] + dCTP [cytosol] → ATP [cytosol] + dCTP [mitochondrion] | several | - | SLC25A19 | -
dGTP transport via ATP antiport | ATP [mitochondrion] + dGTP [cytosol] → ATP [cytosol] + dGTP [mitochondrion] | several | - | SLC25A19 | -
dGTP transport via ADP antiport | ADP [mitochondrion] + dGTP [cytosol] → ADP [cytosol] + dGTP [mitochondrion] | several | - | SLC25A19 | -
formaldehyde transport via diffusion (mitochondrial) | Formaldehyde [mitochondrion] ⇌ Formaldehyde [cytosol] | several | - | - | -
iron (II) transport | Fe2+ [cytosol] + H+ [cytosol] → Fe2+ [mitochondrion] + H+ [mitochondrion] | several | - | - | -
formate mitochondrial transport | Formate [mitochondrion] ⇌ Formate [cytosol] | several | - | - | -
L-glutamine transport via electroneutral transporter | L-Glutamine [cytosol] → L-Glutamine [mitochondrion] | several | - | - | -
L-glutamate reversible transport via proton symport, mitochondrial | L-Glutamate [cytosol] + H+ [cytosol] ⇌ L-Glutamate [mitochondrion] + H+ [mitochondrion] | several | - | (SLC25A18) or (SLC25A12) or (SLC25A22) or (SLC25A13) | -
aspartate-glutamate mitochondrial shuttle | L-Aspartate [mitochondrion] + L-Glutamate [cytosol] + H+ [cytosol] ⇌ L-Aspartate [cytosol] + L-Glutamate [mitochondrion] + H+ [mitochondrion] | several | - | (SLC25A12) or (SLC25A13) | -
cysteinesulfinate-aspartate mitochondrial shuttle | 3-Sulfino-L-alanine [mitochondrion] + L-Aspartate [cytosol] ⇌ 3-Sulfino-L-alanine [cytosol] + L-Aspartate [mitochondrion] | several | - | (SLC25A13) or (SLC25A12) | -
Glycine betaine transport via diffusion (mitochondria to cytosol) | Glycine betaine [mitochondrion] ⇌ Glycine betaine [cytosol] | several | - | - | -
glycine passive transport to mitochondria | Glycine [cytosol] ⇌ Glycine [mitochondrion] | several | - | - | -
hydrogen peroxide mitochondrial transport | Hydrogen peroxide [cytosol] ⇌ Hydrogen peroxide [mitochondrion] | several | - | - | -
H2O transport, mitochondrial | H2O [cytosol] ⇌ H2O [mitochondrion] | several | - | AQP8 | -
Hydroxymethylglutaryl-CoA reversible mitochondrial transport | Hydroxymethylglutaryl-CoA [cytosol] ⇌ Hydroxymethylglutaryl-CoA [mitochondrion] | several | - | - | -
Uncoupling protein | H+ [cytosol] → H+ [mitochondrion] | several | - | (SLC25A14) or (UCP3) or (UCP3) or (UCP2) or (SLC25A14) or (UCP1) or (SLC25A27) | -
Isoleucine mitochondrial transport | L-Isoleucine [cytosol] ⇌ L-Isoleucine [mitochondrion] | several | - | - | -
leucine mitochondrial transport | L-Leucine [cytosol] ⇌ L-Leucine [mitochondrion] | several | - | - | -
Lysine mitochondrial transport via ornithine carrier | H+ [mitochondrion] + L-Lysine [cytosol] ⇌ H+ [cytosol] + L-Lysine [mitochondrion] | several | - | (SLC25A2) or (SLC25A15) | -
L-lactate transport via diffusion (cytosol to mitochondria) | L-Lactate [cytosol] → L-Lactate [mitochondrion] | several | - | AQP9 | -
L-lactate transport, mitochondrial | H+ [cytosol] + L-Lactate [cytosol] ⇌ H+ [mitochondrion] + L-Lactate [mitochondrion] | several | - | SLC16A1 | -
N-acetyl-L-aspartate transport (mitochondria to cytosol) | N-Acetyl-L-aspartate [mitochondrion] → N-Acetyl-L-aspartate [cytosol] | several | - | - | -
superoxide anion transport via diffusion (mitochondria) | Superoxide anion [cytosol] ⇌ Superoxide anion [mitochondrion] | several | - | - | -
O2 transport (diffusion) | O2 [cytosol] ⇌ O2 [mitochondrion] | several | - | - | -
Octanoyl-CoA transport, diffusion | Octanoyl-CoA (n-C8:0CoA) [cytosol] → Octanoyl-CoA (n-C8:0CoA) [mitochondrion] | several | - | - | -
ornithine mitochondrial transport via proton antiport | H+ [cytosol] + Ornithine [mitochondrion] ⇌ H+ [mitochondrion] + Ornithine [cytosol] | several | - | (SLC25A2) or (SLC25A15) | -
ornithine mitochondrial transport exchange with citruline | L-Citrulline [cytosol] + H+ [cytosol] + Ornithine [mitochondrion] ⇌ L-Citrulline [mitochondrion] + H+ [mitochondrion] + Ornithine [cytosol] | several | - | (SLC25A15) or (SLC25A2) | -
citrulline mitochondrial transport via proton antiport | L-Citrulline [mitochondrion] ⇌ L-Citrulline [cytosol] | several | - | (SLC25A2) or (SLC25A15) | -
phosphatidylcholine flippase | ATP [cytosol] + H2O [cytosol] + Phosphatidylcholine (homo sapiens) [mitochondrion] → ADP [cytosol] + H+ [cytosol] + Phosphatidylcholine (homo sapiens) [cytosol] + Phosphate [cytosol] | several | - | ATP10A | -
phosphatidylethanolamine flippase | ATP [cytosol] + H2O [cytosol] + phosphatidylethanolamine (homo sapiens) [cytosol] → ADP [cytosol] + H+ [cytosol] + phosphatidylethanolamine (homo sapiens) [mitochondrion] + Phosphate [cytosol] | several | - | (ATP8A1) or (ATP10A) | -
phosphatidylethanolamine scramblase | phosphatidylethanolamine (homo sapiens) [cytosol] ⇌ phosphatidylethanolamine (homo sapiens) [mitochondrion] | several | - | - | -
Heme transport to cytosol | Protoheme [mitochondrion] ⇌ Protoheme [cytosol] | several | - | - | -
phosphate transporter, mitochondrial | H+ [cytosol] + Phosphate [cytosol] ⇌ H+ [mitochondrion] + Phosphate [mitochondrion] | several | - | (SLC25A3) or (SLC25A3) or (SLC25A3) or (SLC25A3) | -
Propionate transport, diffusion | Propionate (n-C3:0) [cytosol] → Propionate (n-C3:0) [mitochondrion] | several | - | - | -
L-proline transport, mitochondrial | L-Proline [cytosol] ⇌ L-Proline [mitochondrion] | several | - | - | -
phosphatidylserine flippase | ATP [cytosol] + H2O [cytosol] + phosphatidylserine (homo sapiens) [cytosol] → ADP [cytosol] + H+ [cytosol] + Phosphate [cytosol] + phosphatidylserine (homo sapiens) [mitochondrion] | several | - | (ATP8A1) or (ATP10A) | -
pyruvate mitochondrial transport via proton symport | H+ [cytosol] + Pyruvate [cytosol] ⇌ H+ [mitochondrion] + Pyruvate [mitochondrion] | several | - | SLC16A1 | -
Sarcosine transport (mitochondrial) | Sarcosine [cytosol] → Sarcosine [mitochondrion] | several | - | - | -
succinate transport, mitochondrial | Phosphate [mitochondrion] + Succinate [cytosol] ⇌ Phosphate [cytosol] + Succinate [mitochondrion] | several | - | SLC25A10 | -
Thiocyanate transport via diffusion (mitochondrial) | Thiocyanate [mitochondrion] → Thiocyanate [cytosol] | several | - | - | -
5,6,7,8-Tetrahydrofolate transport, diffusion, mitochondrial | 5,6,7,8-Tetrahydrofolate [cytosol] ⇌ 5,6,7,8-Tetrahydrofolate [mitochondrion] | several | - | - | -
Valine reversible mitochondrial transport | L-Valine [cytosol] ⇌ L-Valine [mitochondrion] | several | - | - | -
27 hydroxy cholesterol transport | 27-Hydroxycholesterol [endoplasmic reticulum] ⇌ 27-Hydroxycholesterol [mitochondrion] | several | - | - | -
lipid, flip-flop intracellular transport | 3alpha,7alpha-Dihydroxy-5beta-cholestane [cytosol] ⇌ 3alpha,7alpha-Dihydroxy-5beta-cholestane [mitochondrion] | several | - | - | -
lipid, flip-flop intracellular transport | 3alpha,7alpha,12alpha-Trihydroxy-5beta-cholestane [cytosol] ⇌ 3alpha,7alpha,12alpha-Trihydroxy-5beta-cholestane [mitochondrion] | several | - | - | -
25-hydroxyvitamin D2 transport in mitochondria | 25-Hydroxyvitamin D2 [cytosol] → 25-Hydroxyvitamin D2 [mitochondrion] | several | - | - | -
25-hydroxyvitamin D2 transport from mitochondria | 25-Hydroxyvitamin D2 [mitochondrion] → 25-Hydroxyvitamin D2 [cytosol] | several | - | - | -
25-hydroxyvitamin D3 transport in mitochondria | 25-Hydroxyvitamin D3 [cytosol] → 25-Hydroxyvitamin D3 [mitochondrion] | several | - | - | -
25-hydroxyvitamin D3 transport from mitochondria | 25-Hydroxyvitamin D3 [mitochondrion] → 25-Hydroxyvitamin D3 [cytosol] | several | - | - | -
dADP transport via dCDP antiport | dADP [cytosol] + dCDP [mitochondrion] → dADP [mitochondrion] + dCDP [cytosol] | several | - | SLC25A19 | -
dUDP transport via dADP antiport | dADP [mitochondrion] + dUDP [cytosol] → dADP [cytosol] + dUDP [mitochondrion] | several | - | SLC25A19 | -
dADP transport via dGDP antiport | dADP [cytosol] + dGDP [mitochondrion] → dADP [mitochondrion] + dGDP [cytosol] | several | - | SLC25A19 | -
dTDP transport via dADP antiport | dADP [mitochondrion] + dTDP [cytosol] → dADP [cytosol] + dTDP [mitochondrion] | several | - | SLC25A19 | -
dADP transport via ADP antiport | ADP [mitochondrion] + dADP [cytosol] → ADP [cytosol] + dADP [mitochondrion] | several | - | SLC25A19 | -
dCDP transport via dADP antiport | dADP [mitochondrion] + dCDP [cytosol] → dADP [cytosol] + dCDP [mitochondrion] | several | - | SLC25A19 | -
dADP transport via ATP antiport | ATP [mitochondrion] + dADP [cytosol] → ATP [cytosol] + dADP [mitochondrion] | several | - | SLC25A19 | -
dGDP transport via dADP antiport | dADP [mitochondrion] + dGDP [cytosol] → dADP [cytosol] + dGDP [mitochondrion] | several | - | SLC25A19 | -
dADP transport via dUDP antiport | dADP [cytosol] + dUDP [mitochondrion] → dADP [mitochondrion] + dUDP [cytosol] | several | - | SLC25A19 | -
dUTP transport via dADP antiport | dADP [mitochondrion] + dUTP [cytosol] → dADP [cytosol] + dUTP [mitochondrion] | several | - | SLC25A19 | -
dADP transport via dTDP antiport | dADP [cytosol] + dTDP [mitochondrion] → dADP [mitochondrion] + dTDP [cytosol] | several | - | SLC25A19 | -
dTTP transport via dADP antiport | dADP [mitochondrion] + dTTP [cytosol] → dADP [cytosol] + dTTP [mitochondrion] | several | - | SLC25A19 | -
dCTP transport via dADP antiport | dADP [mitochondrion] + dCTP [cytosol] → dADP [cytosol] + dCTP [mitochondrion] | several | - | SLC25A19 | -
dGTP transport via dADP antiport | dADP [mitochondrion] + dGTP [cytosol] → dADP [cytosol] + dGTP [mitochondrion] | several | - | SLC25A19 | -
dATP transport via dADP antiport | dADP [mitochondrion] + dATP [cytosol] → dADP [cytosol] + dATP [mitochondrion] | several | - | SLC25A19 | -
dTDP transport via ATP antiport | ATP [mitochondrion] + dTDP [cytosol] → ATP [cytosol] + dTDP [mitochondrion] | several | - | SLC25A19 | -
dUDP transport via dTDP antiport | dTDP [mitochondrion] + dUDP [cytosol] → dTDP [cytosol] + dUDP [mitochondrion] | several | - | SLC25A19 | -
dTDP transport via ADP antiport | ADP [mitochondrion] + dTDP [cytosol] → ADP [cytosol] + dTDP [mitochondrion] | several | - | SLC25A19 | -
dCDP transport via dTDP antiport | dCDP [cytosol] + dTDP [mitochondrion] → dCDP [mitochondrion] + dTDP [cytosol] | several | - | SLC25A19 | -
dUDP transport via dCDP antiport | dCDP [mitochondrion] + dUDP [cytosol] → dCDP [cytosol] + dUDP [mitochondrion] | several | - | SLC25A19 | -
dCDP transport via dUDP antiport | dCDP [cytosol] + dUDP [mitochondrion] → dCDP [mitochondrion] + dUDP [cytosol] | several | - | SLC25A19 | -
dTDP transport via dCDP antiport | dCDP [mitochondrion] + dTDP [cytosol] → dCDP [cytosol] + dTDP [mitochondrion] | several | - | SLC25A19 | -
dCDP transport via dGDP antiport | dCDP [cytosol] + dGDP [mitochondrion] → dCDP [mitochondrion] + dGDP [cytosol] | several | - | SLC25A19 | -
dGDP transport via dCDP antiport | dCDP [mitochondrion] + dGDP [cytosol] → dCDP [cytosol] + dGDP [mitochondrion] | several | - | SLC25A19 | -
dCDP transport via ADP antiport | ADP [mitochondrion] + dCDP [cytosol] → ADP [cytosol] + dCDP [mitochondrion] | several | - | SLC25A19 | -
dATP transport via dCDP antiport | dATP [cytosol] + dCDP [mitochondrion] → dATP [mitochondrion] + dCDP [cytosol] | several | - | SLC25A19 | -
dCDP transport via ATP antiport | ATP [mitochondrion] + dCDP [cytosol] → ATP [cytosol] + dCDP [mitochondrion] | several | - | SLC25A19 | -
dUTP transport via dCDP antiport | dCDP [mitochondrion] + dUTP [cytosol] → dCDP [cytosol] + dUTP [mitochondrion] | several | - | SLC25A19 | -
dTTP transport via dCDP antiport | dCDP [mitochondrion] + dTTP [cytosol] → dCDP [cytosol] + dTTP [mitochondrion] | several | - | SLC25A19 | -
dCTP transport via dCDP antiport | dCDP [mitochondrion] + dCTP [cytosol] → dCDP [cytosol] + dCTP [mitochondrion] | several | - | SLC25A19 | -
dGTP transport via dCDP antiport | dCDP [mitochondrion] + dGTP [cytosol] → dCDP [cytosol] + dGTP [mitochondrion] | several | - | SLC25A19 | -
dUDP transport via dGDP antiport | dGDP [mitochondrion] + dUDP [cytosol] → dGDP [cytosol] + dUDP [mitochondrion] | several | - | SLC25A19 | -
dGDP transport via ATP antiport | ATP [mitochondrion] + dGDP [cytosol] → ATP [cytosol] + dGDP [mitochondrion] | several | - | SLC25A19 | -
dTDP transport via dGTP antiport | dGDP [mitochondrion] + dTDP [cytosol] → dGDP [cytosol] + dTDP [mitochondrion] | several | - | SLC25A19 | -
dGDP transport via dUDP antiport | dGDP [cytosol] + dUDP [mitochondrion] → dGDP [mitochondrion] + dUDP [cytosol] | several | - | SLC25A19 | -
dUTP transport via dGDP antiport | dGDP [mitochondrion] + dUTP [cytosol] → dGDP [cytosol] + dUTP [mitochondrion] | several | - | SLC25A19 | -
dGDP transport via dTDP antiport | dGDP [cytosol] + dTDP [mitochondrion] → dGDP [mitochondrion] + dTDP [cytosol] | several | - | SLC25A19 | -
dTTP transport via dGDP antiport | dGDP [mitochondrion] + dTTP [cytosol] → dGDP [cytosol] + dTTP [mitochondrion] | several | - | SLC25A19 | -
dCTP transport via dGDP antiport | dCTP [cytosol] + dGDP [mitochondrion] → dCTP [mitochondrion] + dGDP [cytosol] | several | - | SLC25A19 | -
dGTP transport via dGDP antiport | dGDP [mitochondrion] + dGTP [cytosol] → dGDP [cytosol] + dGTP [mitochondrion] | several | - | SLC25A19 | -
dATP transport via dGDP antiport | dATP [cytosol] + dGDP [mitochondrion] → dATP [mitochondrion] + dGDP [cytosol] | several | - | SLC25A19 | -
dTDP transport via dUDP antiport | dTDP [cytosol] + dUDP [mitochondrion] → dTDP [mitochondrion] + dUDP [cytosol] | several | - | SLC25A19 | -
dUTP transport via dTDP antiport | dTDP [mitochondrion] + dUTP [cytosol] → dTDP [cytosol] + dUTP [mitochondrion] | several | - | SLC25A19 | -
dTTP transport via dTDP antiport | dTDP [mitochondrion] + dTTP [cytosol] → dTDP [cytosol] + dTTP [mitochondrion] | several | - | SLC25A19 | -
dATP transport via dTDP antiport | dATP [cytosol] + dTDP [mitochondrion] → dATP [mitochondrion] + dTDP [cytosol] | several | - | SLC25A19 | -
dGTP transport via dTDP antiport | dGTP [cytosol] + dTDP [mitochondrion] → dGTP [mitochondrion] + dTDP [cytosol] | several | - | SLC25A19 | -
dUDP transport via ADP antiport | ADP [mitochondrion] + dUDP [cytosol] → ADP [cytosol] + dUDP [mitochondrion] | several | - | SLC25A19 | -
dUTP transport via dUDP antiport | dUDP [mitochondrion] + dUTP [cytosol] → dUDP [cytosol] + dUTP [mitochondrion] | several | - | SLC25A19 | -
dUDP transport via ATP antiport | ATP [mitochondrion] + dUDP [cytosol] → ATP [cytosol] + dUDP [mitochondrion] | several | - | SLC25A19 | -
dTTP transport via dUDP antiport | dTTP [cytosol] + dUDP [mitochondrion] → dTTP [mitochondrion] + dUDP [cytosol] | several | - | SLC25A19 | -
dATP transport via dUDP antiport | dATP [cytosol] + dUDP [mitochondrion] → dATP [mitochondrion] + dUDP [cytosol] | several | - | SLC25A19 | -
dCTP transport via dUDP antiport | dCTP [cytosol] + dUDP [mitochondrion] → dCTP [mitochondrion] + dUDP [cytosol] | several | - | SLC25A19 | -
dGTP transport via dUDP antiport | dGTP [cytosol] + dUDP [mitochondrion] → dGTP [mitochondrion] + dUDP [cytosol] | several | - | SLC25A19 | -
Vitamin D3 transport from mitochondria | Vitamin D3 [mitochondrion] → Vitamin D3 [cytosol] | several | - | - | -
Vitamin D3 transport in mitochondria | Vitamin D3 [cytosol] → Vitamin D3 [mitochondrion] | several | - | - | -